Cardiolipin Biosynthesis CL(13:0/13:0/i-15:0/i-22:0) (SMP0225396)

Organism: Homo sapiens
Category: Metabolite Pathway / Metabolic

Summary:
Cardiolipin (CL) is an important component of the inner mitochondrial membrane where it constitutes about 20% of the total lipid composition. It is essential for the optimal function of numerous enzymes that are involved in mitochondrial energy metabolism (Wikipedia). Cardiolipin biosynthesis occurs mainly in the mitochondria, but there also exists an alternative synthesis route for CDP-diacylglycerol that takes place in the endoplasmic reticulum. This second route may supplement this pathway. All membrane-localized enzymes are coloured dark green in the image. First, dihydroxyacetone phosphate (or glycerone phosphate) from glycolysis is used by the cytosolic enzyme glycerol-3-phosphate dehydrogenase [NAD(+)] to synthesize sn-glycerol 3-phosphate. Second, the mitochondrial outer membrane enzyme glycerol-3-phosphate acyltransferase esterifies an acyl-group to the sn-1 position of sn-glycerol 3-phosphate to form 1-acyl-sn-glycerol 3-phosphate (lysophosphatidic acid or LPA). Third, the enzyme 1-acyl-sn-glycerol-3-phosphate acyltransferase converts LPA into phosphatidic acid (PA or 1,2-diacyl-sn-glycerol 3-phosphate) by esterifying an acyl-group to the sn-2 position of the glycerol backbone. PA is then transferred to the inner mitochondrial membrane to continue cardiolipin synthesis. Fourth, magnesium-dependent phosphatidate cytidylyltransferase catalyzes the conversion of PA into CDP-diacylglycerol. Fifth, CDP-diacylglycerol--glycerol-3-phosphate 3-phosphatidyltransferase synthesizes phosphatidylglycerophosphate (PGP). Sixth, phosphatidylglycerophosphatase and protein-tyrosine phosphatase dephosphorylates PGP to form phosphatidylglycerol (PG). Last, cardiolipin synthase catalyzes the synthesis of cardiolipin by transferring a phosphatidyl group from a second CDP-diacylglycerol to PG. It requires a divalent metal cation cofactor.

Proteins:
Glycerol-3-phosphate dehydrogenase [NAD(+)], cytoplasmic (GPD1, P21695); 1-Acyl-sn-glycerol-3-phosphate acyltransferase epsilon (AGPAT5, Q9NUQ2); Phosphatidate cytidylyltransferase 2 (CDS2, O95674); CDP-diacylglycerol--glycerol-3-phosphate 3-phosphatidyltransferase, mitochondrial (PGS1, Q32NB8); Phosphatidylglycerophosphatase and protein-tyrosine phosphatase 1 (PTPMT1, Q8WUK0); Cardiolipin synthase (CRLS1, Q9UJA2); Glycerol-3-phosphate acyltransferase

Genes in the diagram:
GPAM

Metabolites:
CDP-DG(i-15:0/i-22:0); Coenzyme A; Cytidine monophosphate; Cytidine triphosphate; Dihydroxyacetone phosphate; Glycerol 3-phosphate; Hydrogen Ion; NAD; NADH; PG(16:0/16:0); Phosphate; Pyrophosphate; Tridecanoyl-CoA; Water

Reactions among these elements:
1. Dihydroxyacetone phosphate + NADH => Glycerol 3-phosphate + NAD; enzyme: Glycerol-3-phosphate dehydrogenase [NAD(+)], cytoplasmic (GPD1)

References:
PMID 16678169, PMID 21173190, PMID 22409430, PMID 16460752, PMID 24549054, PMID 7772607, PMID 14702039, PMID 17974005